Porphyrin and chlorophyll metabolism in Hoylesella enoeca
Subsystem of KBase model GCF_001444445.1, a genome-scale metabolic model of Hoylesella enoeca. It holds 18 reactions and 7 genes.
The model file names no subsystems; reactions are grouped by the subsystem or pathway that their identifiers have in BiGG, VMH, KEGG or MetaCyc, so a group may be only a fragment of its pathway.

1. L-Glutamate:tRNA(Glu) ligase (AMP-forming), EC 6.1.1.17, 6.1.1.24
   ATP + L-Glutamate + tRNA-Glu → PPi + AMP + H+ + L-Glutamyl-tRNA-Glu  (cytosol)
   Genes: AS203_RS11240

2. Protoporphyrinogen-IX:oxygen oxidoreductase, EC 1.3.3.4
   3 O2 + 2 ProtoporphyrinogenIX ⇌ 6 H2O + 2 Protoporphyrin  (cytosol)
   Genes: AS203_RS10090

3. protoheme ferro-lyase (protoporphyrin-forming), EC 4.99.1.1
   Protoporphyrin + Fe2+ → Heme + 2 H+  (cytosol)

4. Fe(II):oxygen oxidoreductase, EC 1.16.3.1
   O2 + 4 H+ + 4 Fe2+ ⇌ 2 H2O + 4 fe3  (cytosol)
   Genes: AS203_RS10180

5. Nicotinate-nucleotide:dimethylbenzimidazole phospho-D-ribosyltransferase, EC 2.4.2.21
   Nicotinate ribonucleotide + Dimethylbenzimidazole ⇌ H+ + Niacin + alpha-Ribazole 5'-phosphate  (cytosol)
   Genes: AS203_RS09565

6. alpha-ribazole 5-phosphate phosphatase, EC 3.1.3.73
   H2O + alpha-Ribazole 5'-phosphate → Phosphate + alpha-Ribazole  (cytosol)
   Genes: AS203_RS09555

7. Adenosylcobalamin 5'-phosphate synthase, EC 2.7.8.26
   alpha-Ribazole + Adenosylcobinamide-GDP ⇌ H+ + GMP + Calomide  (cytosol)
   Genes: AS203_RS09560

8. 5-aminolevulinate hydro-lyase (adding 5-aminolevulinate and cyclizing; porphobilinogen-forming), EC 4.2.1.24
   2 5-Aminolevulinate → 2 H2O + H+ + Porphobilinogen  (cytosol)

9. porphobilinogen:(4-[2-carboxyethyl]-3-[carboxymethyl]pyrrol-2-yl)methyltransferase (hydrolysing), EC 2.5.1.61, 4.3.1.8
   H2O + 4 Porphobilinogen → 4 NH3 + Hydroxymethylbilane  (cytosol)

10. Hydroxymethylbilane hydro-lyase(cyclizing), EC 4.2.1.75
   Hydroxymethylbilane → H2O + UroporphyrinogenIII  (cytosol)

11. S-Adenosyl-L-methionine:uroporphyrin-III C-methyltransferase, EC 2.1.1.107
   2 S-Adenosyl-L-methionine + UroporphyrinogenIII → 2 S-Adenosyl-homocysteine + H+ + Precorrin 2  (cytosol)

12. S-Adenosyl-L-methionine:uroporphyrin-III C-methyltransferase, EC 1.3.1.76
   NAD + Precorrin 2 → NADH + 2 H+ + Sirohydrochlorin  (cytosol)

13. S-Adenosyl-L-methionine:uroporphyrin-III C-methyltransferase, EC 4.99.1.4
   Sirohydrochlorin + Fe2+ → 2 H+ + Siroheme  (cytosol)

14. Uroporphyrinogen-III carboxy-lyase, EC 4.1.1.37
   4 H+ + UroporphyrinogenIII → 4 CO2 + CoproporphyrinogenIII  (cytosol)

15. ATP:cobinamide Cobeta-adenosyltransferase, EC 2.5.1.17
   ATP + H+ + Cobinamide → Triphosphate + Adenosyl cobinamide  (cytosol)

16. Adenosyl cobinamide kinase, EC 2.7.1.156
   ATP + Adenosyl cobinamide ⇌ ADP + H+ + Adenosyl cobinamide phosphate  (cytosol)
   Genes: AS203_RS09570

17. Adenosyl cobinamide phosphate guanyltransferase, EC 2.7.7.62
   GTP + Adenosyl cobinamide phosphate ⇌ PPi + H+ + Adenosylcobinamide-GDP  (cytosol)
   Genes: AS203_RS09570

18. rxn04413, EC 2.7.1.156
   GTP + Adenosyl cobinamide ⇌ GDP + H+ + Adenosyl cobinamide phosphate  (cytosol)
   Genes: AS203_RS09570

Genes: AS203_RS11240, AS203_RS09570, AS203_RS09555, AS203_RS09560, AS203_RS10090, AS203_RS10180, AS203_RS09565